Central Metabolism in an organism or community that the file does not name
Subsystem of iFX1172 (FengxuSysbio/eciFX1172), a genome-scale metabolic model of an organism or community that the file does not name. It holds 3 reactions and 4 genes.
The model file names no subsystems; reactions are grouped by the subsystem or pathway that their identifiers have in BiGG, VMH, KEGG or MetaCyc, so a group may be only a fragment of its pathway.

- FAD + Glycerol 3-phosphate → Dihydroxyacetone phosphate + FADH2 in the cytoplasm. Glycerol-3-phosphate dehydrogenase (EC 1.1.5.3), encoded by GA0070618_2607. Included by getModelFromHomology
- Acetoacetate + Succinyl-CoA → Acetoacetyl-CoA + Succinate in the cytoplasm. 3-oxoacid CoA-transferase (Succinyl-CoA: acetoacetate) (EC 2.8.3.5), encoded by pcaJ and pcaI. Added via addRxnsGenesMets()
- ATP + Phosphate + Pyruvate → AMP + H+ + Phosphoenolpyruvate + Diphosphate in the cytoplasm. Pyruvate,phosphate dikinase (EC 2.7.9.1), encoded by GA0070618_3518. Included by getModelFromHomology

Genes: GA0070618_2607, pcaJ, pcaI, GA0070618_3518